AGORA2 Escherichia coli EC1870: O-glycan degradation
Organism: Escherichia coli EC1870
5 reactions and 3 genes.

1. GD1b synthase (GD1BS)
   CMP-N-acetyl-beta-neuraminate(2-) + ganglioside GM1 <-> CMP + GD1b + H+  (cytosol)
   Genes: WP_000347215.1 or BE41_RS02105

2. GD2 synthase (GD2S)
   N-Acetyl-D-galactosaminyl-1,4-beta-N-acetylneuraminyl-2,3-alpha-D- galactosyl-1,4-beta-D-glucosylceramide + CMP-N-acetyl-beta-neuraminate(2-) <-> CMP + GD2 + H+  (cytosol)
   Genes: WP_000347215.1 or BE41_RS02105

3. GQ1 synthase (GQ1S)
   CMP-N-acetyl-beta-neuraminate(2-) + GT1a <-> CMP + GQ1 + H+  (cytosol)
   Genes: WP_000347215.1 or BE41_RS02105

4. GT1b synthase (GT1BS)
   CMP-N-acetyl-beta-neuraminate(2-) + N-acetylneuraminosyl-D-galactosyl-N-acetyl-D-galactosaminyl-(N-acetylneuraminosyl)-D-galactosyl-D-glucosylceramide dianion <-> CMP + GT1b + H+  (cytosol)
   Genes: WP_000347215.1 or BE41_RS02105

5. Sialidase, Cytosol (Neu2) (NEU23)
   GT1b + H2O -> N-acetylneuraminate + GD1b  (cytosol)
   Genes: WP_000871478.1
   MetaNetX MNXR85310

Genes: WP_000347215.1, BE41_RS02105, WP_000871478.1